Gut microbiome atlas model msp_0325: genome-scale metabolic model of Ruminococcus sp. UNK.MGS-30 (metagenomic species pangenome msp_0325)
An automatically built model of a metagenomic species pangenome from the Human Gut Microbiome Atlas. It has no gene rules.

The model has 1487 reactions, 1447 metabolites and 0 genes. Metabolites by compartment: cytosol 1299, boundary 147, extracellularC 1.
The model file names no subsystems; reactions are grouped by the subsystem or pathway that their identifiers have in BiGG, VMH, KEGG or MetaCyc, so a group may be only a fragment of its pathway.

Subsystems (reactions, genes):
- Reactions with no subsystem: 408, 0
- Transport: 158, 0
- Exchange and demand reactions: 137, 0
- Purine metabolism: 58, 0
- Pyrimidine metabolism: 47, 0
- Porphyrin and chlorophyll metabolism: 41, 0
- Fatty acid biosynthesis: 34, 0
- Cysteine and methionine metabolism: 24, 0
- Glycolysis / Gluconeogenesis: 22, 0
- Starch and sucrose metabolism: 19, 0
- Arginine and proline metabolism: 19, 0
- Galactose metabolism: 19, 0
- Glycine, serine and threonine metabolism: 18, 0
- Phenylalanine, tyrosine and tryptophan biosynthesis: 18, 0
- Nicotinate and nicotinamide metabolism: 17, 0
- Terpenoid backbone biosynthesis: 16, 0
- Aminoacyl-tRNA biosynthesis: 16, 0
- Amino sugar and nucleotide sugar metabolism: 14, 0
- Lysine biosynthesis: 14, 0
- One carbon pool by folate: 14, 0
- Valine, leucine and isoleucine biosynthesis: 13, 0
- Pantothenate and CoA biosynthesis: 12, 0
- Alanine, aspartate and glutamate metabolism: 12, 0
- Pentose and glucuronate interconversions: 12, 0
- Fructose and mannose metabolism: 12, 0
- Steroid hormone biosynthesis: 12, 0
- Drug metabolism - other enzymes: 12, 0
- Pyruvate metabolism: 11, 0
- Riboflavin metabolism: 10, 0
- Glycerophospholipid metabolism: 10, 0
- Propanoate metabolism: 10, 0
- Glycerolipid metabolism: 10, 0
- Pentose phosphate pathway: 10, 0
- Citrate cycle (TCA cycle): 9, 0
- Folate biosynthesis: 9, 0
- Thiamine metabolism: 9, 0
- Histidine metabolism: 9, 0
- Vitamin B6 metabolism: 8, 0
- Glyoxylate and dicarboxylate metabolism: 8, 0
- Primary bile acid biosynthesis: 8, 0
- Peptidoglycan biosynthesis: 8, 0
- Butanoate metabolism: 7, 0
- Selenocompound metabolism: 7, 0
- Ubiquinone and other terpenoid-quinone biosynthesis: 6, 0
- Sphingolipid metabolism: 6, 0
- Nitrogen metabolism: 5, 0
- Phenylalanine metabolism: 5, 0
- Glutathione metabolism: 5, 0
- Streptomycin biosynthesis: 5, 0
- Tryptophan metabolism: 5, 0
- Cyanoamino acid metabolism: 5, 0
- Sulfur metabolism: 4, 0
- Methane metabolism: 4, 0
- Valine, leucine and isoleucine degradation: 4, 0
- L-idonate degradation: 4, 0
- Taurine and hypotaurine metabolism: 3, 0
- D-Glutamine and D-glutamate metabolism: 3, 0
- D-Alanine metabolism: 3, 0
- beta-Alanine metabolism: 3, 0
- Tyrosine metabolism: 3, 0
- Fatty Acid Degradation: 3, 0
- alpha-Linolenic acid metabolism: 3, 0
- Nitrotoluene degradation: 3, 0
- Synthesis and degradation of ketone bodies: 2, 0
- Lysine degradation: 2, 0
- Carbon fixation in photosynthetic organisms: 2, 0
- Biotin metabolism: 2, 0
- Inositol phosphate metabolism: 2, 0
- Phosphonate and phosphinate metabolism: 2, 0
- Lipopolysaccharide biosynthesis: 2, 0
- Butirosin and neomycin biosynthesis: 2, 0
- Naphthalene degradation: 2, 0
- adenosylcobalamin biosynthesis II (aerobic): 2, 0
- Ascorbate and aldarate metabolism: 2, 0
- Chloroalkane and chloroalkene degradation: 2, 0
- (aminomethyl)phosphonate degradation: 1, 0
- pyruvate fermentation to acetate and lactate I: 1, 0
- superoxide radicals degradation: 1, 0
- superpathway of chorismate metabolism: 1, 0
- S-methyl-5-thio-alpha-D-ribose 1-phosphate degradation II: 1, 0
- beta-alanine biosynthesis II: 1, 0
- succinoglycan biosynthesis: 1, 0
- D-arabinose degradation II: 1, 0
- sedoheptulose bisphosphate bypass: 1, 0
- L-lysine biosynthesis I: 1, 0
- Furfural degradation: 1, 0
- methylglyoxal degradation VI: 1, 0
- Benzoate degradation: 1, 0
- superpathway of seleno-compound metabolism: 1, 0
- D-Arginine and D-ornithine metabolism: 1, 0
- lactose degradation II: 1, 0
- Phenylpropanoid biosynthesis: 1, 0
- Caprolactam degradation: 1, 0
- poly(ribitol phosphate) wall teichoic acid biosynthesis I (B. subtilis): 1, 0
- Aminobenzoate degradation: 1, 0
- Isoflavonoid biosynthesis: 1, 0
- Biosynthesis of ansamycins: 1, 0
- long-chain fatty acid activation: 1, 0
- N-Glycan biosynthesis: 1, 0
- S-adenosyl-L-methionine cycle I: 1, 0
- Ether lipid metabolism: 1, 0
- Penicillin and cephalosporin biosynthesis: 1, 0
- UREA CYCLE: 1, 0
- vancomycin resistance I: 1, 0
- Biosynthesis of unsaturated fatty acids: 1, 0
- Styrene degradation: 1, 0
- superpathway of cytosolic glycolysis (plants), pyruvate dehydrogenase and TCA cycle: 1, 0
- superpathway of fatty acid biosynthesis II (plant): 1, 0
- superpathway of branched chain amino acid biosynthesis: 1, 0
- spermine and spermidine degradation I: 1, 0
- superpathway of phospholipid biosynthesis I (bacteria): 1, 0
- Flavone and flavonol biosynthesis: 1, 0
- ketogluconate metabolism: 1, 0
- ATP biosynthesis: 1, 0
- L-leucine degradation I: 1, 0

Biomass reaction Biomass_Bacteria: 54.613 H2O + 59.98 ATP + 0.001787 NAD + 4.5e-05 NADH + 0.000335 NADPH + 0.000112 NADP + 0.000168 CoA + 0.01128 NH3 + 0.000223 FAD + 0.000223 Pyridoxal phosphate + 0.000223 S-Adenosyl-L-methionine + 0.000279 Acetyl-CoA + 0.2557 L-Glutamate + 0.000223 Heme + 0.003008 Mn2+ + 0.5953 Glycine + 0.003008 Zn2+ + 0.4991 L-Alanine + 0.2091 GTP + 0.3334 L-Lysine + 0.2342 L-Aspartate + 0.000223 GSH + 0.00376 Sulfate + 0.2874 L-Arginine + 0.1298 CTP + 0.2557 L-Glutamine + 0.2097 L-Serine + 0.000223 TPP + 0.003008 Cu2+ + 0.1493 L-Methionine + 0.1401 UTP + 0.004512 Ca2+ + 0.05523 L-Tryptophan + 0.18 L-Phenylalanine + 0.134 L-Tyrosine + 3.1e-05 Malonyl-CoA + 9.8e-05 Succinyl-CoA + 0.08899 L-Cysteine + 0.000223 Tetrahydrofolate + 0.004512 Cl- + 0.4378 L-Leucine + 0.02481 dATP + 0.03327 Putrescine + 0.0921 L-Histidine + 0.000223 5-10-Methylenetetrahydrofolate + 0.2148 L-Proline + 0.2342 L-Asparagine + 0.003008 Co2+ + 0.4119 L-Valine + 0.2465 L-Threonine + 0.000223 10-Formyltetrahydrofolate + 0.000223 Chorismate + 0.000223 Riboflavin + 0.02561 dGTP + 0.007519 Mg + 0.006744 Spermidine + 0.2823 L-Isoleucine + 0.000223 5-Methyltetrahydrofolate + 0.02561 dCTP + 0.02481 TTP + 0.000223 Siroheme + 5.5e-05 Bactoprenyl diphosphate + 0.006767 Fe2+ + 0.006767 fe3 + 0.001345 two linked disacharide tripeptide murein units (uncrosslinked, middle of chain) + 0.000605 two disacharide linked murein units, tripeptide crosslinked tetrapeptide (A2pm->D-ala) (middle of chain) + 0.005381 two linked disacharide tetrapeptide murein units (uncrosslinked, middle of chain) + 0.005448 two disacharide linked murein units, tetrapeptide corsslinked tetrapeptide (A2pm->D-ala) (middle of chain) + 0.000673 three disacharide linked murein units (tetrapeptide crosslinked tetrapeptide (A2pm->D-ala) & tetrapeptide corsslinked tetrapeptide (A2pm->D-ala)) (middle of chain) => 59.81 ADP + 58.8062 Phosphate + 0.7498 PPi + 59.81 H+ + Biomass